Vitamin B12 metabolism in Escherichia coli P0305260 5
Subsystem of AGORA2 Escherichia coli P0305260 5, a genome-scale metabolic model of Escherichia coli P0305260 5, version 2.01. It holds 20 reactions and 11 genes.

reaction | equation | compartment | EC | gene rule | PMID
ADCPS1: adenosylcobinamide-phosphate synthase | adenosyl-cobyric acid + 1-Aminopropan-2-ol + ATP => Adenosyl cobinamide + ADP + H+ + phosphate | cytosol | 6.3.1.10 | 1116194.3.1256.peg | -
ADOCBIK: Adenosyl cobinamide kinase | Adenosyl cobinamide + ATP => Adenosyl cobinamide phosphate + ADP + H+ | cytosol | 2.7.1.156 | ECP03052605_RS11075 | -
ACBIPGT: Adenosyl cobinamide phosphate guanyltransferase | Adenosyl cobinamide phosphate + GTP + H+ => Adenosine-GDP-cobinamide + Diphosphate | cytosol | 2.7.1.156 | 1116194.3.2158_35.peg | -
ADOCBLS: Adenosylcobalamin 5-phosphate synthase | Adenosine-GDP-cobinamide + N1-(alpha-D-ribosyl)-5,6-dimethylbenzimidazole => Adenosylcobalamin + GMP + H+ | cytosol | 3.1.3.73 | 1116194.3.2157_37.peg | -
CBLAT: cob(I)alamin adenosyltransferase | ATP + Cob(I)alamin + H+ <=> Adenosylcobalamin + triphosphate(5-) | cytosol | 2.5.1.17 | - | -
CBIAT: Cobinamide adenyltransferase | ATP + Cobinamide + H+ <=> Adenosyl cobinamide + triphosphate(5-) | cytosol | 2.5.1.17 | ECP03052605_RS07235 | -
ADOCBIK2: Adenosyl cobinamide kinase (GTP) | Adenosyl cobinamide + GTP => Adenosyl cobinamide phosphate + GDP + H+ | cytosol | 2.7.1.156 | ECP03052605_RS11075 | -
ADCPS2: adenosylcobinamide-phosphate synthase | adenosyl-cobyric acid + D-1-Aminopropan-2-ol O-phosphate + ATP => Adenosyl cobinamide phosphate + ADP + H+ + phosphate | cytosol | 6.3.1.10 | 1116194.3.1256.peg | -
CPC4MT: precorrin-4 C11-methyltransferase | S-Adenosyl-L-methionine + cobalt-precorrin 4 => S-Adenosyl-L-homocysteine + cobalt-precorrin 5 + H+ | cytosol | 2.1.1.133 | - | -
P1CM: S adenosyl L methionine precorrin 1 C methyltransferase | S-Adenosyl-L-methionine + Precorrin 1 <=> S-Adenosyl-L-homocysteine + dihydrosirohydrochlorin | cytosol | - | ECP03052605_RS17970 | -
UPP3MT3: S adenosyl L methionine uroporphyrinogen III C methyltransferase | S-Adenosyl-L-methionine + Uroporphyrinogen III <=> S-Adenosyl-L-homocysteine + H+ + Precorrin 1 | cytosol | - | ECP03052605_RS17970 | -
SHCHD2: sirohydrochlorin dehydrogenase (NAD) | dihydrosirohydrochlorin + NAD+ => H+ + NADH + sirohydrochlorin | cytosol | 1.3.1.76, 2.1.1.107 | 1116194.3.3546_1.peg or 1116194.3.3546_1.peg | -
SHCHF: sirohydrochlorin ferrochelatase | Fe2+ + sirohydrochlorin => 3 H+ + Siroheme | cytosol | 2.1.1.107, 1.3.1.76, 4.99.1.4 | ECP03052605_RS17970 | -
CPC5MT: precorrin-5 C1-methyltransferase | S-Adenosyl-L-methionine + cobalt-precorrin 5 + H2O => Acetaldehyde + S-Adenosyl-L-homocysteine + cobalt-precorrin 6 + H+ | cytosol | 2.1.1.- | - | -
CPPPGO2: Oxygen Independent coproporphyrinogen-III oxidase | 2 S-Adenosyl-L-methionine + Coproporphyrinogen III => 2 CO2 + 2 5-Deoxyadenosine + 2 L-methionine + Protoporphyrinogen IX | cytosol | 1.3.99.22 | ECP03052605_RS20725 | -
PPPGO3: protoporphyrinogen oxidase (anaerobic) | 3 Fumarate + Protoporphyrinogen IX => Protoporphyrin + 3 Succinate | cytosol | 1.3.3.4 | ECP03052605_RS20665 | -
CYRDAR: cob(II)yrinic acid a,c-diamide reductase | 2 Cob(II)yrinate a,c diamide + NADH => 2 Cob(I)yrinate a,c diamide + H+ + NAD+ | cytosol | 1.16.8.1 | - | -
CYRDAAT: cob(I)yrinic acid a,c-diamide adenosyltransferase | ATP + Cob(I)yrinate a,c diamide + H+ => Adenosyl cobyrinate diamide + triphosphate(5-) | cytosol | 2.5.1.17 | 1116194.3.1411_29.peg | -
LTHRK: L threonine kinase | ATP + L-threonine => ADP + H+ + L-Threonine O-3-phosphate | cytosol | 2.7.1.177 | - | -
RZ5PP: alpha-ribazole 5-phosphate phosphatase | N1-(5-Phospho-alpha-D-ribosyl)-5,6-dimethylbenzimidazole + H2O => phosphate + N1-(alpha-D-ribosyl)-5,6-dimethylbenzimidazole | cytosol | 3.1.3.- | ECP03052605_RS03500 | -